Vitamin B6 metabolism in Actinomyces naeslundii
Subsystem of 1655.52 (emmamglass/Bacterial_Pathogens_GENRE_Database), a genome-scale metabolic model of Actinomyces naeslundii. It holds 9 reactions and 11 genes.
The model file names no subsystems; reactions are grouped by the subsystem or pathway that their identifiers have in BiGG, VMH, KEGG or MetaCyc, so a group may be only a fragment of its pathway.
Gene identifiers with a prefix, such as kqi:F1D05_33595, appear to be sequence matches in KEGG and can belong to other species.

1. PYRIDOXINE-4-DEHYDROGENASE-RXN (rxn38275_c), EC 1.1.1.65
   Pyridoxol + NADP ⇌ Pyridoxal + NADPH + H+  (cytosol)
   Genes: kqi:F1D05_33595 or bur:Bcep18194_B1236 or rru:Rru_A1059

2. Rxnbwi-11.D (rxn38691_c), EC 2.7.1.35
   ATP + Pyridoxal ⇌ ADP + Pyridoxal phosphate + H+  (cytosol)
   Genes: ane:AN27039_0967

3. R07456 (rxn15678_c)
   Pyridoxal phosphate + L-Glutamate → D-Ribulose5-phosphate + L-Glutamine + Glyceraldehyde3-phosphate  (cytosol)
   Genes: ane:AN27039_2540 or ane:AN27039_2542

4. O-Phospho-4-hydroxy-L-threonine:2-oxoglutarate aminotransferase (rxn03445_c), EC 2.6.1.52
   4-(Phosphonooxy)-threonine + 2-Oxoglutarate ⇌ 2-Oxo-3-hydroxy-4-phosphobutanoate + L-Glutamate  (cytosol)
   Genes: ane:AN27039_1047 or aos:AXE84_05155

5. O-Phospho-4-hydroxy-L-threonine phospho-lyase (adding water) (rxn03446_c), EC 4.2.3.1
   H2O + 4-(Phosphonooxy)-threonine → 4-Hydroxy-L-threonine + Phosphate  (cytosol)
   Genes: aos:AXE84_05070 or ane:AN27039_1019

6. NAD-dependent threonine 4-phosphate dehydrogenase (rxn03951_c), EC 1.1.1.262
   NAD + 4-(Phosphonooxy)-threonine ⇌ 2-Amino-3-oxo-4-phosphonooxybutyrate + NADH + H+  (cytosol)
   Genes: rhj:HZY79_12550

7. rxn05116 (rxn05116_c)
   H+ + 2-Amino-3-oxo-4-phosphonooxybutyrate → 3-Amino-2-oxopropyl phosphate + CO2  (cytosol)
   Genes: rhj:HZY79_12550

8. 2.7.1.35 (Plastidal) (rxn38692_c), EC 2.7.1.-
   ATP + Pyridoxol ⇌ Pyridoxine phosphate + ADP + H+  (cytosol)
   Genes: ane:AN27039_0967

9. 2.7.1.35 (Plastidal) (rxn38694_c)
   PM + ATP ⇌ Pyridoxamine phosphate + ADP + H+  (cytosol)
   Genes: ane:AN27039_0967

Genes: ane:AN27039_2540, ane:AN27039_2542, kqi:F1D05_33595, bur:Bcep18194_B1236, rru:Rru_A1059, ane:AN27039_1047, aos:AXE84_05155, aos:AXE84_05070, ane:AN27039_1019, rhj:HZY79_12550, ane:AN27039_0967